Generated from BioCyc Pathway/Genome Database (SystemsBioinformatics/pub-data), a genome-scale metabolic model of Lactiplantibacillus plantarum WCFS1: subsystems with one or two reactions (part 1 of 2)
The model file names no subsystems; reactions are grouped by the subsystem or pathway that their identifiers have in BiGG, VMH, KEGG or MetaCyc, so a group may be only a fragment of its pathway.

1. TRANS-RXN-161, EC 2.7.1.200
   an [HPr protein]-Npi-phospho-L-histidine [CCO-CYTOSOL] + galactitol [CCO-EXTRACELLULAR] => galactitol 1-phosphate [CCO-CYTOSOL] + an [HPr]-L-histidine [CCO-CYTOSOL]
   Genes: (lp_3599 and lp_3600 and lp_3601) or (lp_3546 and lp_3547 and lp_3548)
Subsystem: galactitol degradation

1. 5,6,7,8-Tetrahydrofolate:NADP+ oxidoreductase, EC 1.5.1.3
   7,8-dihydrofolate monoglutamate + NADPH + H+ => tetrahydropteroyl mono-L-glutamate + NADP+  (CCO-CYTOSOL)
   Genes: lp_1869
Subsystem: One carbon pool by folate

1. L-threonine ammonia-lyase, EC 4.3.1.19
   L-threonine => 2-oxobutanoate + ammonium  (CCO-CYTOSOL)
   Genes: (lp_0505) or (lp_0506)
Subsystem: L-threonine degradation V

1. glutathione:NADP+ oxidoreductase, EC 1.8.1.7
   2 glutathione + NADP+ <=> glutathione disulfide + NADPH + H+  (CCO-CYTOSOL)
   Genes: (lp_3267) or (lp_0369) or (lp_1253) or (lp_1822)
Subsystem: glutathione-peroxide redox reactions

1. L-Serine hydro-lyase (deaminating)
   L-serine => 2-aminoprop-2-enoate + H2O  (CCO-CYTOSOL)
   Genes: (lp_0505) or (lp_0506)
Subsystem: L-serine degradation

1. choline transport via diffusion (extracellular to periplasm)
   choline [CCO-EXTRACELLULAR] => choline [CCO-CYTOSOL]
   Genes: lp_3324
Subsystem: type IV lipoteichoic acid biosynthesis (S. pneumoniae)

1. 2-deoxy-D-ribose-5-phosphate acetaldehyde-lyase, EC 4.1.2.4
   2-deoxy-D-ribose 5-phosphate <=> acetaldehyde + D-glyceraldehyde 3-phosphate  (CCO-CYTOSOL)
   Genes: lp_0497
Subsystem: 2'-deoxy-alpha-D-ribose 1-phosphate degradation

1. Formate:tetrahydrofolate ligase (ADP-forming), EC 6.3.4.3
   a tetrahydrofolate + ATP + formate <=> a 10-formyltetrahydrofolate + ADP + phosphate  (CCO-CYTOSOL)
   Genes: lp_1779
Subsystem: folate polyglutamylation

1. UTP:N-acetyl-alpha-D-glucosamine-1-phosphate uridylyltransferase, EC 2.7.7.23
   H+ + N-acetyl-alpha-D-glucosamine 1-phosphate + UTP <=> UDP-N-acetyl-alpha-D-glucosamine + diphosphate  (CCO-CYTOSOL)
   Genes: lp_0467
2. D-fructose-6-phosphate amidotransferase, EC 2.6.1.16
   beta-D-fructofuranose 6-phosphate + L-glutamine <=> D-glucosamine 6-phosphate + L-glutamate  (CCO-CYTOSOL)
   Genes: (lp_3335) or (lp_0822)
Subsystem: O-antigen building blocks biosynthesis (E. coli)

1. L-Cysteate:2-oxoglutarate aminotransferase, EC 2.6.1.1
   L-cysteate + 2-oxoglutarate <=> 3-sulfopyruvate + L-glutamate  (CCO-CYTOSOL)
   Genes: lp_1739
Subsystem: sulfolactate degradation III

1. L-Aspartate:2-oxoglutarate aminotransferase, EC 2.6.1.1
   L-aspartate + 2-oxoglutarate <=> L-glutamate + oxaloacetate  (CCO-CYTOSOL)
   Genes: lp_1739
Subsystem: C4 photosynthetic carbon assimilation cycle, NAD-ME type

1. L-Aspartate:2-oxoglutarate aminotransferase, EC 2.6.1.1
   L-aspartate + 2-oxoglutarate <=> oxaloacetate + L-glutamate  (CCO-CYTOSOL)
   Genes: lp_1739
Subsystem: ASPARTATE-DEG1-PWY, GLUTDEG-PWY, ASPARTATESYN-PWY, ASPASN-PWY, PWY-5347, THRESYN-PWY

1. D-Fructose 1-phosphate D-glyceraldehyde-3-phosphate-lyase, EC 4.1.2.13
   beta-D-fructofuranose 1-phosphate <=> glycerone phosphate + D-glyceraldehyde  (CCO-CYTOSOL)
   Genes: lp_0330
Subsystem: sucrose degradation V (sucrose alpha-glucosidase)

1. alpha-D-Glucose 1-epimerase, EC 5.1.3.3
   alpha-D-glucopyranose <=> beta-D-glucopyranose  (CCO-CYTOSOL)
   Genes: (lp_3487) or (lp_0826) or (lp_1731)
Subsystem: trehalose degradation VI (periplasmic)

1. D-galactose 1-epimerase, EC 5.1.3.3
   beta-D-galactose <=> alpha-D-galactose  (CCO-CYTOSOL)
   Genes: (lp_3487) or (lp_0826) or (lp_1731)
Subsystem: D-galactose degradation I (Leloir pathway)

1. 3-Aminopropanoate:2-oxoglutarate aminotransferase, EC 2.6.1.19
   beta-alanine + 2-oxoglutarate <=> 3-oxopropanoate + L-glutamate  (CCO-CYTOSOL)
   Genes: lp_1721
Subsystem: beta-alanine degradation I

1. RXN-17874, EC 3.4.11.18
   an N-terminal-L-methionyl-L-cysteinyl-[protein] + H2O => an N-terminal L-cysteinyl-[protein] + L-methionine  (CCO-CYTOSOL)
   Genes: lp_0257
Subsystem: Arg/N-end rule pathway (eukaryotic)

1. 4-Aminobutanoate:2-oxoglutarate aminotransferase, EC 2.6.1.19
   4-aminobutanoate + 2-oxoglutarate => succinate semialdehyde + L-glutamate  (CCO-CYTOSOL)
   Genes: lp_1721
Subsystem: PWY-6535, PWY-6536, PWY-6537, 4AMINOBUTMETAB-PWY

1. RXN-13120, EC 5.3.2.6
   (2Z,4E)-2-hydroxyhexa-2,4-dienedioate <=> (3E)-2-oxohex-3-enedioate  (CCO-CYTOSOL)
   Genes: lp_1712
Subsystem: orthanilate degradation

1. CYSTATHIONINE-BETA-SYNTHASE-RXN, EC 4.2.1.22
   L-serine + L-homocysteine => L-cystathionine + H2O  (CCO-CYTOSOL)
   Genes: lp_0256
Subsystem: L-cysteine biosynthesis VI (reverse transsulfuration)

1. RXN-7421, EC 2.1.1.79
   S-adenosyl-L-methionine + a [glycerolipid]-oleate => a [glycerolipid]-dihydrosterculate + S-adenosyl-L-homocysteine + H+  (CCO-CYTOSOL)
   Genes: (lp_3174) or (lp_1696)
Subsystem: sterculate biosynthesis

1. 2.1.1.79-RXN
   S-adenosyl-L-methionine + a [phospholipid] olefinic fatty acid => a [phospholipid] cyclopropane fatty acid + S-adenosyl-L-homocysteine + H+  (CCO-CYTOSOL)
   Genes: (lp_3174) or (lp_1696)
Subsystem: cyclopropane fatty acid (CFA) biosynthesis

1. serine O-acetyltransferase, EC 2.3.1.30
   L-serine + acetyl-CoA => O-acetyl-L-serine + coenzyme A  (CCO-CYTOSOL)
   Genes: lp_0254
Subsystem: L-cysteine biosynthesis I

1. ATP:2-dehydro-3-deoxy-D-gluconate 6-phosphotransferase, EC 2.7.1.45, 2.7.1.178
   2-dehydro-3-deoxy-D-gluconate + ATP <=> H+ + 2-dehydro-3-deoxy-D-gluconate 6-phosphate + ADP  (CCO-CYTOSOL)
   Genes: lp_0253
Subsystem: superpathway of hexuronide and hexuronate degradation

1. RXN-10708, EC 3.1.2.20
   (+)-7-epi-jasmonoyl-CoA + H2O => H+ + (+)-7-epi-jasmonate + coenzyme A  (CCO-CYTOSOL)
   Genes: lp_1686
2. RXN-745
   (+)-7-epi-jasmonate <=> (-)-jasmonate  (CCO-CYTOSOL)
Subsystem: jasmonic acid biosynthesis

1. RXN-18840, EC 3.1.2.20
   D-firefly luciferyl-CoA + H2O => D-firefly luciferin + coenzyme A + H+  (CCO-CYTOSOL)
   Genes: lp_1686
Subsystem: firefly bioluminescence

1. GDPREDUCT-RXN, EC 1.17.4.1
   GDP + a reduced thioredoxin => dGDP + an oxidized thioredoxin + H2O  (CCO-CYTOSOL)
   Genes: (lp_0692) or (lp_0693)
2. ATP:nucleoside-diphosphate phosphatransferase, EC 2.7.4.6
   dGDP + ATP => dGTP + ADP  (CCO-CYTOSOL)
   Genes: lp_0242
Subsystem: PWY-7226, PWY-7228, PWY-7222, PWY-6125

1. RXN0-5055, EC 2.1.3.15
   acetyl-CoA + a [carboxyl-carrier protein dimer]-N6-carboxybiotinyl-L-lysine => malonyl-CoA + a [biotin carboxyl-carrier-protein dimer]-N6-biotinyl-L-lysine  (CCO-CYTOSOL)
   Genes: (lp_0591) or (lp_0592) or (lp_1679) or (lp_1680)
Subsystem: superpathway of fatty acid biosynthesis initiation (E. coli)

1. Acetyl-CoA:carbon-dioxide ligase (ADP-forming), EC 6.4.1.2
   ATP + acetyl-CoA + hydrogencarbonate => ADP + phosphate + malonyl-CoA + H+  (CCO-CYTOSOL)
   Genes: (lp_0362) or (lp_0589) or (lp_0590) or (lp_0591) or (lp_0592) or (lp_1676) or (lp_1678) or (lp_1679) or (lp_1680)
Subsystem: jadomycin biosynthesis

1. L-ascorbate transport via PEP:Pyr PTS, EC 2.7.1.194
   an [HPr protein]-Npi-phospho-L-histidine [CCO-CYTOSOL] + L-ascorbate [CCO-EXTRACELLULAR] => L-ascorbate 6-phosphate [CCO-CYTOSOL] + an [HPr]-L-histidine [CCO-CYTOSOL]
   Genes: lp_3540
Subsystem: L-ascorbate degradation I (bacterial, anaerobic)

1. biotin carboxylase, EC 6.3.4.14
   a [biotin carboxyl-carrier-protein dimer]-N6-biotinyl-L-lysine + hydrogencarbonate + ATP => phosphate + a [carboxyl-carrier protein dimer]-N6-carboxybiotinyl-L-lysine + ADP + H+  (CCO-CYTOSOL)
   Genes: (lp_0590) or (lp_1678)
Subsystem: 3-hydroxypropanoate cycle

1. ADPREDUCT-RXN, EC 1.17.4.1
   ADP + a reduced thioredoxin => dADP + an oxidized thioredoxin + H2O  (CCO-CYTOSOL)
   Genes: (lp_0692) or (lp_0693)
2. ATP:nucleoside-diphosphate phosphatransferase, EC 2.7.4.6
   dADP + ATP => dATP + ADP  (CCO-CYTOSOL)
   Genes: lp_0242
Subsystem: PWY-7227, PWY-7229, PWY-7220, PWY-6126

1. ATP:CMP phosphotransferase, EC 2.7.4.14, 2.7.4.25
   ATP + CMP <=> ADP + CDP  (CCO-CYTOSOL)
   Genes: lp_1883
2. ATP:nucleoside-diphosphate phosphatransferase, EC 2.7.4.6
   CDP + ATP => CTP + ADP  (CCO-CYTOSOL)
   Genes: lp_0242
Subsystem: CMP phosphorylation

1. D-Mannitol-1-phosphate:NAD+ 5-oxidoreductase, EC 1.1.1.17
   D-mannitol 1-phosphate + NAD+ => H+ + beta-D-fructofuranose 6-phosphate + NADH  (CCO-CYTOSOL)
   Genes: lp_0233
Subsystem: mannitol degradation I

1. 3-O-phospho-L-serine:2-oxoglutarate aminotransferase, EC 2.6.1.52
   (3R)-3-hydroxy-2-oxo-4 phosphooxybutanoate + L-glutamate <=> 4-phosphooxy-L-threonine + 2-oxoglutarate  (CCO-CYTOSOL)
   Genes: lp_0204
Subsystem: superpathway of pyridoxal 5'-phosphate biosynthesis and salvage

1. ATP:D-fructose 6-phosphotransferase, EC 2.7.1.4
   beta-D-fructofuranose + ATP <=> H+ + beta-D-fructofuranose 6-phosphate + ADP  (CCO-CYTOSOL)
   Genes: (lp_3637) or (lp_0184)
2. D-Xylulose 5-phosphate D-glyceraldehyde-3-phosphate-lyase, EC 4.1.2.9
   phosphate + D-xylulose 5-phosphate <=> H2O + D-glyceraldehyde 3-phosphate + acetyl phosphate  (CCO-CYTOSOL)
   Genes: lp_3551
Subsystem: heterolactic fermentation

1. RXN-10659, EC 1.1.1.100
   a (9Z)-3-oxohexadec-9-enoyl-[acp] + NADPH + H+ => a (3R,9Z)-3-hydroxyhexadec-9-enoyl-[acp] + NADP+  (CCO-CYTOSOL)
   Genes: (lp_2764) or (lp_1674)
2. RXN-10655, EC 1.1.1.100
   a (7Z)-3-oxotetradec-7-enoyl-[acp] + NADPH + H+ => a (3R,7Z)-3-hydroxytetradec-7-enoyl-[acp] + NADP+  (CCO-CYTOSOL)
   Genes: lp_1674
Subsystem: palmitoleate biosynthesis I (from (5Z)-dodec-5-enoate)

1. 3-oxo-cis-vaccenoyl-[acyl-carrier protein] reductase, EC 1.1.1.100
   an (11Z)-3-oxooctadec-11-enoyl-[acp] + NADPH + H+ => a (3R,11Z)-3-hydroxyoctadec-11-enoyl-[acp] + NADP+  (CCO-CYTOSOL)
   Genes: (lp_2764) or (lp_1674)
Subsystem: cis-vaccenate biosynthesis

1. UDPMurAc(oyl-L-Ala-D-gamma-Glu-L-Lys-D-Ala-D-Ala):undecaprenyl-, EC 2.7.8.13
   UDP-N-acetyl-alpha-D-muramoyl-L-alanyl-gamma-D-glutamyl-meso-2,6-diaminopimeloyl-D-alanyl-D-alanine + di-trans,octa-cis-undecaprenyl phosphate => undecaprenyldiphospho-N-acetylmuramoyl-L-alanyl-gamma-D-glutamyl-meso-2,6-diaminopimeloyl-D-alanyl-D-alanine + UMP  (CCO-CYTOSOL)
2. UDP-N-acetyl-D-glucosamine:N-acetylmuramoyl-L-alanyl-D-glutamyl-meso-2,6-diaminopimelyl-D-alanyl-D-alanine-diphosphoundecaprenol 4-beta-N-acetylglucosaminlytransferase, EC 2.4.1.227
   undecaprenyldiphospho-N-acetylmuramoyl-L-alanyl-gamma-D-glutamyl-meso-2,6-diaminopimeloyl-D-alanyl-D-alanine + UDP-N-acetyl-alpha-D-glucosamine => H+ + ditrans,octacis-undecaprenyldiphospho-[(N-acetyl-beta-D-glucosaminyl)-(1,4)-]-N-acetyl-alpha-D-muramoyl-L-alanyl-gamma-D-glutamyl-meso-2,6-diaminopimeloyl-D-alanyl-D-alanine + UDP  (CCO-CYTOSOL)
   Genes: lp_2196
Subsystem: peptidoglycan biosynthesis I (meso-diaminopimelate containing)

1. RXN0-5182, EC 2.4.1.1
   maltotetraose + phosphate => maltotriose + alpha-D-glucopyranose 1-phosphate  (CCO-CYTOSOL)
   Genes: lp_0024
2. Maltodextrin glucosidase (maltotriose), EC 3.2.1.20
   maltotriose + H2O => maltose + D-glucopyranose  (CCO-CYTOSOL)
   Genes: (lp_3534) or (lp_0025) or (lp_0174)
Subsystem: glycogen degradation I

1. 3-oxo-petroslinoyl-[acyl-carrier protein] reductase, EC 1.1.1.100
   a (6Z)-3-oxooctadec-6-enoyl-[acp] + NADPH + H+ => a (3R,6Z)-3-hydroxyoctadec-6-enoyl-[acp] + NADP+  (CCO-CYTOSOL)
   Genes: (lp_2764) or (lp_1674)
Subsystem: petroselinate biosynthesis

1. alpha-D-Glucoside glucohydrolase, EC 3.2.1.20
   maltose + H2O => 2 D-glucopyranose  (CCO-CYTOSOL)
   Genes: (lp_3534) or (lp_0174)
Subsystem: starch degradation I

1. RXN0-2142, EC 1.1.1.100
   a (5Z)-3-oxododec-5-enoyl-[acp] + NADPH + H+ => a (3R,5Z)-3-hydroxydodec-5-enoyl-[acp] + NADP+  (CCO-CYTOSOL)
   Genes: lp_1674
Subsystem: superpathway of unsaturated fatty acids biosynthesis (E. coli)

1. RXN-16630, EC 1.1.1.100
   an (11Z)-3-oxo-icos-11-enoyl-[acp] + NADPH + H+ => a (3R,11Z)-3-hydroxy-icos-11-enoyl-[acp] + NADP+  (CCO-CYTOSOL)
   Genes: lp_1674
Subsystem: gondoate biosynthesis (anaerobic)

1. RXN-17155, EC 2.3.1.-
   quinoxaline-2-carboxyl adenylate + an aryl-carrier protein => a quinoxaline-2-carboxyl-[aryl-carrier protein] + AMP + H+  (CCO-CYTOSOL)
   Genes: (lp_1629) or (lp_1672)
Subsystem: echinomycin and triostin A biosynthesis

1. NADH dehydrogenase (ubiquinone-8 ), EC 1.6.5.9
   a ubiquinone [CCO-CYTOSOL] + NADH [CCO-IN] + H+ [CCO-IN] => an ubiquinol [CCO-CYTOSOL] + NAD+ [CCO-IN]
   Genes: lp_1918
Subsystem: superpathway NAD/NADP-NADH/NADPH interconversion (yeast)

1. L-Serine hydro-lyase (adding indoleglycerol-phosphate), EC 4.2.1.20
   (1S,2R)-1-C-(indol-3-yl)glycerol 3-phosphate + L-serine <=> L-tryptophan + H2O + D-glyceraldehyde 3-phosphate  (CCO-CYTOSOL)
   Genes: lp_1657
2. D-serine ammonia-lyase, EC 4.3.1.18
   D-serine => pyruvate + ammonium  (CCO-CYTOSOL)
   Genes: lp_2776
Subsystem: Glycine, serine and threonine metabolism

1. 9-cis,12-cis-Octadecadienoate delta12-cis-delta11-trans-isomerase, EC 5.2.1.5
   linoleate <=> 9-cis,11-trans-octadecadienoate  (CCO-CYTOSOL)
   Genes: lp_0139
Subsystem: Linoleic acid metabolism

1. chloro-purine nucleoside phosphorylase, EC 2.4.2.1
   5'-chloro-5'-deoxyadenosine + phosphate <=> 5-chloro-5-deoxyribose 1-phosphate + adenine  (CCO-CYTOSOL)
   Genes: lp_0125
Subsystem: salinosporamide A biosynthesis

1. ATP:thiamin pyrophosphotransferase, EC 2.7.6.2
   thiamine + ATP => H+ + thiamine diphosphate + AMP  (CCO-CYTOSOL)
   Genes: lp_1622
Subsystem: thiamine salvage III

1. D-Ribulose-5-phosphate 3-epimerase, EC 5.1.3.1
   D-ribulose 5-phosphate <=> D-xylulose 5-phosphate  (CCO-CYTOSOL)
   Genes: lp_1621
Subsystem: Calvin-Benson-Bassham cycle

1. L-Aspartate ammonia-lyase, EC 4.3.1.1
   L-aspartate <=> ammonium + fumarate  (CCO-CYTOSOL)
   Genes: lp_2830
Subsystem: GLUTDEG-PWY, ASPASN-PWY

1. 5'-deoxy-5'-fluoroadenosine phosphorylase, EC 2.4.2.1
   5'-deoxy-5'-fluoroadenosine + phosphate <=> adenine + 5-fluoro-5-deoxy-D-ribose 1-phosphate  (CCO-CYTOSOL)
   Genes: lp_0125
Subsystem: fluoroacetate and fluorothreonine biosynthesis

1. Xanthosine:orthophosphate ribosyltransferase, EC 2.4.2.1
   xanthosine + phosphate => xanthine + alpha-D-ribose-1-phosphate  (CCO-CYTOSOL)
   Genes: lp_0125
2. XMP:pyrophosphate phosphoribosyltransferase, EC 2.4.2.22
   xanthine + 5-phospho-alpha-D-ribose 1-diphosphate => XMP + diphosphate  (CCO-CYTOSOL)
   Genes: lp_1139
Subsystem: xanthine and xanthosine salvage

1. L-Glutamate:ammonia ligase (ADP-forming), EC 6.3.1.2
   ammonium + L-glutamate + ATP => H+ + L-glutamine + ADP + phosphate  (CCO-CYTOSOL)
   Genes: lp_1581
Subsystem: L-glutamine biosynthesis I

1. Adenosine:orthophosphate ribosyltransferase, EC 2.4.2.1
   adenosine + phosphate => adenine + alpha-D-ribose-1-phosphate  (CCO-CYTOSOL)
   Genes: lp_0125
Subsystem: adenine and adenosine salvage I

1. guanosine:orthophosphate ribosyltransferase, EC 2.4.2.1, 2.4.2.15
   guanosine + phosphate => guanine + alpha-D-ribose-1-phosphate  (CCO-CYTOSOL)
   Genes: lp_0125
Subsystem: guanine and guanosine salvage

1. inosine:orthophosphate ribosyltransferase, EC 2.4.2.1
   inosine + phosphate <=> hypoxanthine + alpha-D-ribose-1-phosphate  (CCO-CYTOSOL)
   Genes: lp_0125
Subsystem: purine nucleotides degradation II (aerobic)

1. IPP transferase, EC 2.5.1.75
   dimethylallyl diphosphate + an adenosine37 in tRNA => N6-dimethylallyladenosine37 in tRNA + diphosphate  (CCO-CYTOSOL)
   Genes: lp_1579
Subsystem: cis-zeatin biosynthesis

1. thiamin phosphate synthase, EC 2.5.1.3
   2-[(2R,5Z)-2-carboxy-4-methylthiazol-5(2H)-ylidene]ethyl phosphate + 4-amino-2-methyl-5-(diphosphomethyl)pyrimidine + 2 H+ <=> thiamine phosphate + CO2 + diphosphate  (CCO-CYTOSOL)
   Genes: lp_0115
Subsystem: thiamine diphosphate biosynthesis I (E. coli)

1. 2-methyl-4-amino-5-hydroxymethylpyrimidine-diphosphate:2-(2-carboxy-4-methylthiazol-5-yl)ethyl phosphate 2-methyl-4-aminopyrimidine-5-methenyltransferase, EC 2.5.1.3
   2-(2-carboxy-4-methylthiazol-5-yl)ethyl phosphate + 4-amino-2-methyl-5-(diphosphomethyl)pyrimidine + 2 H+ <=> thiamine phosphate + CO2 + diphosphate  (CCO-CYTOSOL)
   Genes: lp_0115
Subsystem: thiamine diphosphate biosynthesis II (Bacillus)

1. ATP:4-methyl-5-(2-hydroxyethyl)-thiazole 2-phosphotransferase, EC 2.7.1.50
   ATP + 5-(2-hydroxyethyl)-4-methylthiazole => H+ + ADP + 4-methyl-5-(2-phosphooxyethyl)thiazole  (CCO-CYTOSOL)
   Genes: lp_0113
2. 2-Methyl-4-amino-5-hydroxymethylpyrimidine-diphosphate:4-methyl-5-, EC 2.5.1.3
   4-methyl-5-(2-phosphooxyethyl)thiazole + 4-amino-2-methyl-5-(diphosphomethyl)pyrimidine + H+ => thiamine phosphate + diphosphate  (CCO-CYTOSOL)
   Genes: lp_0115
Subsystem: thiamine salvage II

1. RXN0-7002, EC 3.2.1.86
   N-monoacetylchitobiose 6'-phosphate + H2O <=> N-acetyl-D-glucosamine 6-phosphate + D-glucosamine  (CCO-CYTOSOL)
   Genes: (lp_3011) or (lp_3132) or (lp_3512) or (lp_3525) or (lp_3526) or (lp_0440) or (lp_0906) or (lp_1401) or (lp_2777) or (lp_2778)
Subsystem: chitobiose degradation

1. GTP:uridine 5'-phosphotransferase, EC 2.7.1.48
   uridine + GTP => H+ + UMP + GDP  (CCO-CYTOSOL)
   Genes: lp_1562
2. ATP:deoxycitidine 5'-phosphotransferase, EC 2.7.1.74, 2.7.1.145
   2'-deoxycytidine + ATP => dCMP + ADP + H+  (CCO-CYTOSOL)
   Genes: lp_1329
Subsystem: Pyrimidine metabolism

1. ATP:nicotinamide-nucleotide adenylyltransferase, EC 2.7.7.18
   beta-nicotinate D-ribonucleotide + ATP + H+ => nicotinate adenine dinucleotide + diphosphate  (CCO-CYTOSOL)
   Genes: lp_1530
2. Deamido-NAD+:L-glutamine amido-ligase (AMP-forming), EC 6.3.5.1
   ATP + nicotinate adenine dinucleotide + L-glutamine + H2O => H+ + L-glutamate + AMP + diphosphate + NAD+  (CCO-CYTOSOL)
   Genes: lp_0566
Subsystem: NAD de novo biosynthesis II (from tryptophan)

1. Acetoacetate carboxy-lyase, EC 4.1.1.4
   acetoacetate + H+ <=> acetone + CO2  (CCO-CYTOSOL)
   Genes: lp_0061
Subsystem: acetone degradation I (to methylglyoxal)

1. RXN-15124
   2-aminoprop-2-enoate => 2-iminopropanoate  (CCO-CYTOSOL)
2. RXN-15127, EC 3.5.99.10
   2-iminopropanoate + H2O => pyruvate + ammonium  (CCO-CYTOSOL)
Subsystem: SERDEG-PWY, PWY0-1535, HOMOSER-METSYN-PWY, PWY-5347, METSYN-PWY

1. L-Aspartate racemase, EC 5.1.1.13
   L-aspartate => D-aspartate  (CCO-CYTOSOL)
   Genes: lp_1523
Subsystem: Alanine, aspartate and glutamate metabolism

1. RXN-15581
   D-serine => 2-aminoprop-2-enoate + H2O  (CCO-CYTOSOL)
   Genes: lp_2776
Subsystem: D-serine degradation

1. arsenate reductase (glutaredoxin), EC 1.20.4.1
   arsenate + a reduced glutaredoxin + H+ <=> arsenite + an oxidized glutaredoxin + H2O  (CCO-CYTOSOL)
   Genes: lp_0059
Subsystem: arsenate detoxification I (glutaredoxin)

1. ATP:pantetheine-4'-phosphate adenylyltransferase, EC 2.7.7.3
   H+ + 4'-phosphopantetheine + ATP <=> 3'-dephospho-CoA + diphosphate  (CCO-CYTOSOL)
   Genes: lp_2133
2. ATP:dephospho-CoA 3'-phosphotransferase, EC 2.7.1.24
   3'-dephospho-CoA + ATP <=> H+ + coenzyme A + ADP  (CCO-CYTOSOL)
   Genes: lp_1510
Subsystem: coenzyme A biosynthesis I (prokaryotic)

1. Nicotinate D-ribonucleotide:pyrophosphate phosphoribosyltransferase, EC 6.3.4.21
   nicotinate + 5-phospho-alpha-D-ribose 1-diphosphate + ATP + H2O => beta-nicotinate D-ribonucleotide + diphosphate + ADP + phosphate  (CCO-CYTOSOL)
   Genes: (lp_0565) or (lp_2771)
Subsystem: superpathway of NAD biosynthesis in eukaryotes

1. D-Ribitol-5-phosphate:NAD+ 2-oxidoreductase, EC 1.1.1.405
   D-ribulose 5-phosphate + NADPH + H+ => D-ribitol 5-phosphate + NADP+  (CCO-CYTOSOL)
   Genes: lp_1817
2. UDP-N-acetyl-D-mannosamine:N-acetyl-beta-D-, EC 2.4.1.187
   UDP-N-acetyl-alpha-D-mannosamine + N-acetyl-alpha-D-glucosaminyldiphospho-ditrans,octacis-undecaprenol => ManNAc-GlcNAc-PP-undecaprenol + UDP + H+  (CCO-CYTOSOL)
   Genes: lp_0564
Subsystem: poly(ribitol phosphate) wall teichoic acid biosynthesis I (B. subtilis)

1. 3-oxo-glutaryl-[acp] methyl ester reductase, EC 1.1.1.100
   a 3-oxoglutaryl-[acp] methyl ester + NADPH + H+ => a (3R)-3-hydroxyglutaryl-[acp] methyl ester + NADP+  (CCO-CYTOSOL)
   Genes: (lp_2764) or (lp_1674)
2. 3-oxo-pimeloyl-[acp] methyl ester reductase, EC 1.1.1.100
   a 3-oxopimeloyl-[acp] methyl ester + NADPH + H+ => a (3R)-3-hydroxypimeloyl-[acp] methyl ester + NADP+  (CCO-CYTOSOL)
   Genes: (lp_2764) or (lp_1674)
Subsystem: biotin biosynthesis I

1. ATP:L-homoserine O-phosphotransferase, EC 2.7.1.39
   L-homoserine + ATP => H+ + O-phospho-L-homoserine + ADP  (CCO-CYTOSOL)
   Genes: lp_0572
2. O-Phospho-L-homoserine phospho-lyase (adding water), EC 4.2.3.1
   O-phospho-L-homoserine + H2O => phosphate + L-threonine  (CCO-CYTOSOL)
   Genes: lp_2758
Subsystem: HOMOSER-THRESYN-PWY, THRESYN-PWY

1. Beta-cystathionase, EC 4.4.1.13
   L-cystathionine + H2O => L-homocysteine + pyruvate + ammonium  (CCO-CYTOSOL)
   Genes: (lp_2888) or (lp_3517) or (lp_0255) or (lp_2751)
Subsystem: superpathway of L-cysteine biosynthesis (fungi)

1. RXN-15131
   L-cystathionine => 2-aminoprop-2-enoate + L-homocysteine  (CCO-CYTOSOL)
   Genes: (lp_2888) or (lp_3517) or (lp_0255) or (lp_2751)
2. Succinyl-CoA:L-homoserine O-succinyltransferase, EC 2.3.1.46
   L-homoserine + succinyl-CoA => O-succinyl-L-homoserine + coenzyme A  (CCO-CYTOSOL)
   Genes: lp_2537
Subsystem: HOMOSER-METSYN-PWY, PWY-5347, METSYN-PWY

1. Carbonic acid hydro-lyase, EC 4.2.1.1
   carbonic acid <=> H2O + CO2  (CCO-CYTOSOL)
   Genes: lp_2736
Subsystem: Nitrogen metabolism

1. 6,7-Dimethyl-8-(1-D-ribityl)lumazine:6,7-dimethyl-8-(1-D-ribityl), EC 2.5.1.9
   H+ + 2 6,7-dimethyl-8-(1-D-ribityl)lumazine <=> 5-amino-6-(D-ribitylamino)uracil + riboflavin  (CCO-CYTOSOL)
   Genes: (lp_1436) or (lp_1438)
2. 3,4-Dihydroxy-2-butanone 4-phosphate synthase, EC 4.1.99.12
   D-ribulose 5-phosphate <=> H+ + formate + 1-deoxy-L-glycero-tetrulose 4-phosphate  (CCO-CYTOSOL)
   Genes: lp_1437
Subsystem: flavin biosynthesis II (archaea)

1. Carbonic acid hydro-lyase, EC 4.2.1.1
   hydrogencarbonate + H+ <=> CO2 + H2O  (CCO-CYTOSOL)
   Genes: lp_2736
Subsystem: cyanate degradation

1. GTP 7,8-8,9-dihydrolase (pyrophosphate-forming), EC 3.5.4.25
   3 H2O + GTP => 2 H+ + diphosphate + 2,5-diamino-6-(5-phospho-D-ribosylamino)pyrimidin-4(3H)-one + formate  (CCO-CYTOSOL)
   Genes: lp_1437
Subsystem: flavin biosynthesis III (fungi)

1. ATP:lipoate adenylyltransferase
   H+ + (R)-lipoate + ATP => (lipoyl)adenylate + diphosphate  (CCO-CYTOSOL)
   Genes: (lp_0477) or (lp_2643) or (lp_2734)
2. ATP:lipoate adenylyltransferase
   (lipoyl)adenylate + a [lipoyl-carrier protein]-L-lysine => a [lipoyl-carrier protein]-N6-lipoyl-L-lysine + AMP + 2 H+  (CCO-CYTOSOL)
   Genes: (lp_0477) or (lp_2643) or (lp_2734)
Subsystem: lipoate salvage I

1. RXN-14963, EC 1.3.5.4
   a rhodoquinol [CCO-CYTOSOL] + fumarate [CCO-IN] => a rhodoquinone [CCO-CYTOSOL] + succinate [CCO-IN]
   Genes: (lp_3125) or (lp_3491) or (lp_0055) or (lp_0952) or (lp_1113) or (lp_1425)
Subsystem: anaerobic energy metabolism (invertebrates, mitochondrial)

1. lipoate-protein ligase
   (lipoyl)adenylate + [glycine cleavage system lipoyl-carrier protein]-L-lysine => a [glycine-cleavage complex H protein] N6-lipoyl-L-lysine + AMP + 2 H+  (CCO-CYTOSOL)
   Genes: (lp_2734) or (lp_2643) or (lp_0477)
Subsystem: lipoate salvage II

1. FRD, EC 1.3.5.4
   a menaquinol [CCO-CYTOSOL] + fumarate [CCO-IN] => a menaquinone [CCO-CYTOSOL] + succinate [CCO-IN]
   Genes: (lp_3125) or (lp_3491) or (lp_0055) or (lp_0952) or (lp_1113) or (lp_1425)
2. (S)-Malate hydro-lyase, EC 4.2.1.2
   (S)-malate <=> fumarate + H2O  (CCO-CYTOSOL)
   Genes: lp_1112
Subsystem: mixed acid fermentation

1. RXN0-5098, EC 6.3.1.20
   a [lipoyl-carrier protein]-L-lysine + octanoate + ATP => a [lipoyl-carrier protein] N6-octanoyl-L-lysine + AMP + diphosphate + H+  (CCO-CYTOSOL)
   Genes: (lp_0477) or (lp_2643) or (lp_2734)
2. LS, EC 2.8.1.8
   2 S-adenosyl-L-methionine + a [lipoyl-carrier protein] N6-octanoyl-L-lysine + an [Fe-S] cluster scaffold protein carrying a [4Fe-4S]+2 cluster + 6 H+ + 6 a reduced ferredoxin [iron-sulfur] cluster => a [lipoyl-carrier protein] N6-dihydrolipoyl-L-lysine + 2 5'-deoxyadenosine + 2 L-methionine + an [Fe-S] cluster scaffold protein + 2 sulfide(2-) + 4 Fe2+ + 6 an oxidized ferredoxin [iron-sulfur] cluster  (CCO-CYTOSOL)
Subsystem: lipoate biosynthesis and incorporation II

1. RXN-14371, EC 2.4.1.18
   a 1,4-alpha-D-glucan => a (1,6)-alpha-D-glucosyl-(1,4)-alpha-glucan  (CCO-CYTOSOL)
   Genes: lp_0020
Subsystem: starch biosynthesis

1. 1-(5-Phospho-D-ribosyl)-5-amino-4-imidazolecarboxylate carboxy-lyase, EC 4.1.1.21
   5-amino-1-(5-phospho-D-ribosyl)imidazole-4-carboxylate + 2 H+ <=> 5-amino-1-(5-phospho-beta-D-ribosyl)imidazole + CO2  (CCO-CYTOSOL)
   Genes: (lp_1141) or (lp_2728) or (lp_2729)
Subsystem: inosine-5'-phosphate biosynthesis II

1. ATP:sulfate adenylyltransferase, EC 2.7.7.4
   H+ + sulfate + ATP => adenosine 5'-phosphosulfate + diphosphate  (CCO-CYTOSOL)
   Genes: lp_1378
2. ATP:adenylylsulfate 3'-phosphotransferase, EC 2.7.1.25
   adenosine 5'-phosphosulfate + ATP => H+ + 3'-phosphoadenylyl-sulfate + ADP  (CCO-CYTOSOL)
   Genes: lp_1379
Subsystem: sulfate activation for sulfonation

1. ATP:sulfate adenylyltransferase, EC 2.7.7.4
   selenate + ATP + 2 H+ <=> adenosine 5'-phosphoselenate + diphosphate  (CCO-CYTOSOL)
   Genes: lp_1378
Subsystem: superpathway of seleno-compound metabolism

1. Homocysteine Methyltransferase, EC 2.1.1.10
   S-methyl-L-methionine + L-homocysteine => H+ + 2 L-methionine  (CCO-CYTOSOL)
   Genes: (lp_1298) or (lp_1375)
Subsystem: L-methionine salvage from L-homocysteine

1. SORB6PDEHYDROG-RXN-D-SORBITOL-6-P/NAD//FRUCTOSE-6P/NADH/PROTON.44., EC 1.1.1.140
   D-sorbitol 6-phosphate + NAD+ => beta-D-fructofuranose 6-phosphate + NADH + H+  (CCO-CYTOSOL)
   Genes: (lp_3623) or (lp_3657)
2. D-glucitol-6-phosphate dehydrogenase, EC 1.1.1.140
   D-sorbitol 6-phosphate + NAD+ => keto-D-fructose 6-phosphate + NADH + H+  (CCO-CYTOSOL)
   Genes: (lp_3623) or (lp_3657)
Subsystem: D-sorbitol degradation II

1. 5-methyltetrahydropteroyltri-L-glutamate:L-homocysteine S-methyltransferase, EC 2.1.1.14
   5-methyltetrahydropteroyl tri-L-glutamate + L-homocysteine => tetrahydropteroyl tri-L-glutamate + L-methionine  (CCO-CYTOSOL)
   Genes: (lp_1856) or (lp_2718)
Subsystem: HOMOSER-METSYN-PWY, PWY-5347, METSYN-PWY, PWY-6151

1. ATP:deoxyadenosine 5'-phosphotransferase, EC 2.7.1.74, 2.7.1.76, 2.7.1.145
   2'-deoxyadenosine + ATP <=> H+ + dAMP + ADP  (CCO-CYTOSOL)
   Genes: lp_1329
2. ATP:deoxyguanosine 5'-phosphotransferase, EC 2.7.1.74, 2.7.1.113, 2.7.1.145
   2'-deoxyguanosine + ATP <=> H+ + dGMP + ADP  (CCO-CYTOSOL)
   Genes: (lp_1011) or (lp_1329)
Subsystem: purine deoxyribonucleosides salvage

1. 3-sn-phosphatidate phosphohydrolase, EC 3.1.3.4
   a 1,2-diacyl-sn-glycerol 3-phosphate + H2O => a 1,2-diacyl-sn-glycerol + phosphate  (CCO-CYTOSOL)
   Genes: lp_1315
Subsystem: diacylglycerol and triacylglycerol biosynthesis

1. dihydoorotic acid dehydrogenase (quinone8), EC 1.3.5.2
   a ubiquinone [CCO-CYTOSOL] + (S)-dihydroorotate [CCO-IN] => an ubiquinol [CCO-CYTOSOL] + orotate [CCO-IN]
   Genes: lp_2699
Subsystem: superpathway of histidine, purine, and pyrimidine biosynthesis

1. RXN-12541
   2 oxygen + 2 Fe2+ => 2 superoxide + 2 Fe3+  (CCO-CYTOSOL)
Subsystem: ethylene biosynthesis III (microbes)

1. RXN-12753
   NADH + H2O => (S)-NADHX  (CCO-CYTOSOL)
2. RXN-12754
   NADH + H2O => (R)-NADHX  (CCO-CYTOSOL)
Subsystem: NADH repair

1. RXN-10015
   autoinducer 2 => (2R,4S)-2-methyl-2,4-dihydroxydihydrofuran-3-one  (CCO-CYTOSOL)
2. RXN-10017
   (2R,4S)-2-methyl-2,4-dihydroxydihydrofuran-3-one + H2O => (2R,4S)-2-methyl-2,3,3,4-tetrahydroxytetrahydrofuran  (CCO-CYTOSOL)
Subsystem: autoinducer AI-2 biosynthesis I

1. formaldehyde thf binding
   formaldehyde + a tetrahydrofolate => a 5,10-methylenetetrahydrofolate + H2O  (CCO-CYTOSOL)
Subsystem: formaldehyde assimilation I (serine pathway)

1. ATP:L-methione S-adenosyltransferase, EC 2.5.1.6
   ATP + L-methionine + H2O => S-adenosyl-L-methionine + phosphate + diphosphate  (CCO-CYTOSOL)
   Genes: lp_1301
Subsystem: SAM-PWY, PWY-6151, PWY-I9

1. rxn01762
   L-Rhamnose <=> L-rhamnofuranose  (CCO-CYTOSOL)
Subsystem: L-rhamnose degradation II

1. RXN-19022
   gamma-L-glutamyl 5-phosphate => 5-oxo-L-proline + phosphate + H+  (CCO-CYTOSOL)
Subsystem: 5-oxo-L-proline metabolism

1. D-Glucose-6-phosphate:NADP+ 1-oxoreductase, EC 1.1.1.49
   D-glucopyranose 6-phosphate + NADP+ <=> 6-phospho D-glucono-1,5-lactone + NADPH + H+  (CCO-CYTOSOL)
   Genes: lp_2681
Subsystem: pentose phosphate pathway (oxidative branch) I

1. RXN-15348
   S-sulfanylglutathione + glutathione <=> hydrogen sulfide + glutathione disulfide  (CCO-CYTOSOL)
Subsystem: sulfide oxidation III (persulfide dioxygenase)

1. Protoporphyrin ferro-lyase, EC 4.99.1.1
   ferroheme b + 2 H+ <=> protoporphyrin IX + Fe2+  (CCO-CYTOSOL)
   Genes: lp_1296
Subsystem: heme b biosynthesis II (anaerobic)

1. RXN-10016
   autoinducer 2 => (2S,4S)-2-methyl-2,4-dihydroxydihydrofuran-3-one  (CCO-CYTOSOL)
2. RXN-10018
   (2S,4S)-2-methyl-2,4-dihydroxydihydrofuran-3-one + H2O => (2S,4S)-2-methyl-2,3,3,4-tetrahydroxytetrahydrofuran  (CCO-CYTOSOL)
Subsystem: autoinducer AI-2 biosynthesis II (Vibrio)

1. rxn03012, EC 3.5.99.-
   H+ + (S)-2,3,4,5-tetrahydrodipicolinate + H2O <=> L-alpha-amino-epsilon-keto-pimelate  (CCO-CYTOSOL)
Subsystem: L-lysine biosynthesis III

1. Phenylpyruvate keto-enol-isomerase, EC 5.3.2.1
   keto-phenylpyruvate <=> enol-phenylpyruvate  (CCO-CYTOSOL)
Subsystem: Phenylalanine metabolism

1. myo-Inositol:NAD+ 2-oxidoreductase, EC 1.1.1.18
   myo-inositol + NAD+ => scyllo-inosose + NADH + H+  (CCO-CYTOSOL)
   Genes: lp_3606
Subsystem: P562-PWY, PWY-7237

1. 2-Aminoacrylate aminohydrolase
   2-aminoprop-2-enoate + H2O => pyruvate + ammonium  (CCO-CYTOSOL)
Subsystem: alliin metabolism

1. carbamate hydro-lyase
   carbamate + 2 H+ => ammonium + CO2  (CCO-CYTOSOL)
Subsystem: L-arginine degradation V (arginine deiminase pathway)

1. RXN-14812
   keto-D-fructose 6-phosphate <=> beta-D-fructofuranose 6-phosphate  (CCO-CYTOSOL)
Subsystem: lincomycin A biosynthesis

1. 4-O-succinyl-L-homoserine:L-cysteine S-(3-amino-3-carboxypropyl)transferase, EC 2.5.1.48
   O-succinyl-L-homoserine + L-cysteine <=> L-cystathionine + succinate + H+  (CCO-CYTOSOL)
   Genes: lp_2634
Subsystem: HOMOSER-METSYN-PWY, PWY-5347, METSYN-PWY, PWY-I9